CoA synthesis in Salmonella enterica subsp enterica serovar Enteritidis str 629164 26
Subsystem of AGORA2 Salmonella enterica subsp enterica serovar Enteritidis str 629164 26, a genome-scale metabolic model of Salmonella enterica subsp enterica serovar Enteritidis str 629164 26, version 2.01. It holds 12 reactions and 11 genes.

1. 3-methyl-2-oxobutanoate hydroxymethyltransferase (MOHMT), EC 2.1.2.11
   3-methyl-2-oxobutanoate + H2O + 5,10-Methylenetetrahydrofolate => 2-Dehydropantoate + 5,6,7,8-Tetrahydrofolate  (cytosol)
   Genes: 910416.3.1867.peg

2. 2-dehydropantoate 2-reductase (DPR), EC 1.1.1.169
   2-Dehydropantoate + H+ + NADPH => NADP+ + (R)-Pantoate  (cytosol)
   Genes: 910416.3.3508.peg or 910416.3.3877.peg

3. pantothenate synthase (PANTS), EC 6.3.2.1
   beta-alanine + ATP + (R)-Pantoate => AMP + H+ + (R)-Pantothenate + Diphosphate  (cytosol)
   Genes: 910416.3.1868.peg

4. Pantothenate Kinase (PNTK), EC 2.7.1.33
   ATP + (R)-Pantothenate => D-4-Phosphopantothenate + ADP + H+  (cytosol)
   Genes: 910416.3.3909_7.peg

5. Phosphopantothenate-Cysteine Ligase (PPNCL3), EC 6.3.2.-, 6.3.2.5
   D-4-Phosphopantothenate + ATP + L-cysteine => N-((R)-4-Phosphopantothenoyl)-L-cysteine + AMP + H+ + Diphosphate  (cytosol)
   Genes: SEEE6426_RS41830

6. Phosphopantothenoylcysteine Decarboxylase (PPCDC), EC 4.1.1.36
   N-((R)-4-Phosphopantothenoyl)-L-cysteine + H+ => CO2 + Pantetheine 4-phosphate  (cytosol)
   Genes: 910416.3.3949.peg

7. Phosphopantetheine Adenylyltransferase (Ec 2.7.7.3) (PTPAT)
   ATP + H+ + Pantetheine 4-phosphate => Dephospho-CoA + Diphosphate  (cytosol)
   Genes: 910416.3.3944_15.peg

8. Dephospho Coenzyme A Kinase (DPCOAK), EC 2.7.1.24
   ATP + Dephospho-CoA => ADP + CoA + H+  (cytosol)
   Genes: 910416.3.1916_12.peg

9. ATP:Pantothenate 4-Phosphotransferase (r0578), EC 2.7.1.33
   ATP + pantetheine <=> ADP + H+ + Pantetheine 4-phosphate  (cytosol)
   Genes: 910416.3.3909_7.peg

10. (R)-4-Phosphopantothenate:L-Cysteine Ligase Ec:6.3.2.5 (r0671)
   D-4-Phosphopantothenate + CTP + L-cysteine => N-((R)-4-Phosphopantothenoyl)-L-cysteine + CMP + H+ + Diphosphate  (cytosol)
   Genes: 910416.3.3949.peg

11. acyl-carrier protein synthase (ACPS1), EC 2.7.8.7
   apoprotein + CoA => acyl carrier protein + H+ + adenosine 3,5-bismonophosphate(4-)  (cytosol)
   Genes: SEEE6426_RS41465

12. [acyl-carrier-protein] phosphodiesterase (ACPpds), EC 3.1.4.14
   acyl carrier protein + H2O => apoprotein + H+ + Pantetheine 4-phosphate  (cytosol)
   Genes: SEEE6426_RS39560